One subsystem of Path2Models BMID000000141498, a genome-scale metabolic model of Stenotrophomonas maltophilia JV3: 21 reactions and 32 genes.
The model assigns no subsystems; reactions are grouped by the KEGG pathway of their KEGG reaction, so a group may be only a fragment of its pathway. Arrows are two-way because the pipeline did not curate directions.

1. isocitrate hydro-lyase (cis-aconitate-forming), EC 4.2.1.3
   H2O + cis-aconitate(3-) <=> isocitrate(3-)  (intracellular)
   Genes: BurJV3_1895 or BurJV3_1898 or BurJV3_3056

2. isocitrate glyoxylate-lyase (succinate-forming), EC 4.1.3.1
   isocitrate(3-) <=> succinate(2-) + glyoxylate  (intracellular)
   Genes: BurJV3_0185

3. acetyl-CoA:glyoxylate C-acetyltransferase (thioester-hydrolysing, carboxymethyl-forming), EC 2.3.3.9, 4.1.3.2
   H2O + acetyl-CoA(4-) + glyoxylate <=> H(+) + CoA + (S)-malate  (intracellular)
   Genes: BurJV3_0184

4. (S)-malate:NAD+ oxidoreductase, EC 1.1.1.299, 1.1.1.37, 1.1.1.38
   H(+) + NADH(2-) + oxaloacetate <=> NAD(+) + (S)-malate  (intracellular)
   Genes: BurJV3_0796

5. Formate:NAD+ oxidoreductase, EC 1.2.1.2
   formate + NAD(+) <=> NADH(2-) + CO(2)  (intracellular)
   Genes: BurJV3_3290 or BurJV3_3291 or BurJV3_3292 or BurJV3_3293

6. glycine synthase, EC 1.4.4.2, 1.8.1.4, 2.1.2.10
   glycine + (6S)-5,6,7,8-tetrahydrofolate + NAD(+) <=> NADH(2-) + CO(2) + NH4(+) + (6R)-5,10-methylenetetrahydrofolate  (intracellular)
   Genes: BurJV3_3102 or BurJV3_3103

7. 5,10-Methylenetetrahydrofolate:glycine hydroxymethyltransferase, EC 2.1.2.1
   (6R)-5,10-methylenetetrahydrofolate + H2O + glycine <=> L-serine + (6S)-5,6,7,8-tetrahydrofolate  (intracellular)
   Genes: BurJV3_0586 or BurJV3_3103

8. L-Serine:glyoxylate aminotransferase, EC 2.6.1.45
   L-serine + glyoxylate <=> glycine + 3-hydroxypyruvate  (intracellular)
   Genes: BurJV3_0586

9. hydroxypyruvate aldose-ketose-isomerase, EC 5.3.1.22
   3-hydroxypyruvate <=> 2-hydroxy-3-oxopropanoate  (intracellular)
   Genes: BurJV3_1029

10. 10-Formyltetrahydrofolate amidohydrolase, EC 3.5.1.10
   H2O + 10-formyltetrahydrofolate(2-) <=> H(+) + formate + (6S)-5,6,7,8-tetrahydrofolate  (intracellular)
   Genes: BurJV3_0212

11. L-Glutamate:ammonia ligase (ADP-forming), EC 6.3.1.2
   H(+) + L-glutamine zwitterion + ADP + phosphate <=> NH4(+) + ATP + L-glutamate  (intracellular)
   Genes: BurJV3_0104 or BurJV3_1331

12. 4-hydroxy-2-oxoglutarate glyoxylate-lyase (pyruvate-forming), EC 4.1.1.3, 4.1.2.14, 4.1.3.16
   pyruvate + glyoxylate <=> 4-hydroxy-2-oxoglutarate(2-)  (intracellular)
   Genes: BurJV3_0028 or BurJV3_1575

13. citrate hydro-lyase (cis-aconitate-forming), EC 4.2.1.3, 4.2.1.4
   H2O + cis-aconitate(3-) <=> citrate  (intracellular)
   Genes: BurJV3_1895 or BurJV3_1898 or BurJV3_3056

14. acetyl-CoA:oxaloacetate C-acetyltransferase (thioester-hydrolysing), EC 2.3.3.1, 2.3.3.3, 4.1.3.7
   H2O + acetyl-CoA(4-) + oxaloacetate <=> H(+) + CoA + citrate  (intracellular)
   Genes: BurJV3_3282

15. Acetyl-CoA:acetyl-CoA C-acetyltransferase, EC 2.3.1.16, 2.3.1.9
   CoA + acetoacetyl-CoA(4-) <=> 2 acetyl-CoA(4-)  (intracellular)
   Genes: BurJV3_0117 or BurJV3_2985

16. ATP:(R)-glycerate 3-phosphotransferase, EC 2.7.1.31
   H(+) + 3-phospho-D-glycerate + ADP <=> D-glycerate + ATP  (intracellular)
   Genes: BurJV3_3062

17. 2-Phosphoglycolate phosphohydrolase, EC 3.1.3.18
   H2O + 2-phosphonatoglycolate(3-) <=> glycolate + phosphate  (intracellular)
   Genes: BurJV3_0479 or BurJV3_2755 or BurJV3_3244

18. (R)-3-Hydroxybutanoyl-CoA:NADP+ oxidoreductase, EC 1.1.1.36
   H(+) + acetoacetyl-CoA(4-) + NADPH <=> (R)-3-hydroxybutanoyl-CoA(4-) + NADP(+)  (intracellular)
   Genes: BurJV3_2766 or BurJV3_3399

19. (3R)-3-Hydroxybutanoyl-CoA hydro-lyase, EC 1.1.1.36, 4.2.1.55
   H2O + crotonoyl-CoA(4-) <=> (R)-3-hydroxybutanoyl-CoA(4-)  (intracellular)
   Genes: BurJV3_1307

20. D-Ribulose 1,5-bisphosphate oxygenase, EC 4.1.1.-, 4.1.1.39
   2 H(+) + 3-phospho-D-glycerate + 2-phosphonatoglycolate(3-) <=> D-ribulose 1,5-bisphosphate(4-) + dioxygen  (intracellular)
   Genes: BurJV3_2901

21. hydrogen-peroxide:hydrogen-peroxide oxidoreductase, EC 1.11.1.21, 1.11.1.6
   2 H2O + dioxygen <=> 2 hydrogen peroxide  (intracellular)
   Genes: BurJV3_0288 or BurJV3_1150

Subsystem: Glyoxylate and dicarboxylate metabolism